metaCycRxns (SysBioChalmers/RAVEN): S-methyl-5-thio-alpha-D-ribose 1-phosphate degradation II
Organism: an organism or community that the file does not name
4 reactions.

- methylthioribose-1-phosphate -> methylthioribulose-1-phosphate. 5-Methylthio-5-deoxy-D-ribose-1-phosphate ketol-isomerase (EC 5.3.1.23), no gene assigned.
- methylthioribulose-1-phosphate -> 1-(methylsulfanyl)-1-deoxyxylulose 5-phosphate. RXN-14006, no gene assigned. PMID 18826254, 23042035.
- 1-(methylsulfanyl)-1-deoxyxylulose 5-phosphate + A(H2) -> an oxidized electron carrier + MTTL + 1-deoxy-D-xylulose5-phosphate. RXN-14007, no gene assigned. PMID 23042035.
- O-Acetyl-L-homoserine + MTTL -> Acetate + L-Methionine + H+. O-Acetyl-L-homoserine acetate-lyase (adding methanethiol) (EC 2.5.1.49), no gene assigned.